matlab_r5 (LabFisUFV/lista-GEM): Meiosis - yeast
Organism: Rhodotorula toruloides
5 reactions and 10 genes.

1. adenylate cyclase (r_0147), EC 4.6.1.1
   ATP => 3',5'-cyclic AMP + diphosphate  (cytoplasm)
   Genes: RHTO_06310
   Note: Included by getModelFromHomology

2. D-fructose transport (r_1134)
   D-fructose [extracellular] + H+ [extracellular] => D-fructose [cytoplasm] + H+ [cytoplasm]
   Genes: RHTO_00630 or RHTO_04057 or RHTO_04266 or RHTO_06016 or RHTO_06080
   Note: Included by getModelFromHomology

3. D-galactose transport (r_1135)
   D-galactose [extracellular] + H+ [extracellular] => D-galactose [cytoplasm] + H+ [cytoplasm]
   Genes: RHTO_00630 or RHTO_03685 or RHTO_04057 or RHTO_06016 or RHTO_06080
   Note: Included by getModelFromHomology

4. D-mannose transport (r_1139)
   D-mannose [extracellular] + H+ [extracellular] => D-mannose [cytoplasm] + H+ [cytoplasm]
   Genes: RHTO_00630 or RHTO_04057 or RHTO_04266 or RHTO_06016 or RHTO_06080
   Note: Included by getModelFromHomology

5. glucose transport (r_1166)
   D-glucose [extracellular] => D-glucose [cytoplasm]
   Genes: RHTO_06080 or RHTO_01923 or RHTO_04266 or RHTO_00984 or RHTO_06016 or RHTO_03685 or RHTO_05157
   Note: Differential proteomics expression

Genes: RHTO_06310, RHTO_00630, RHTO_04057, RHTO_04266, RHTO_06016, RHTO_06080, RHTO_03685, RHTO_01923, RHTO_00984, RHTO_05157